Beta-alanine metabolism in Klebsiella pneumoniae subsp pneumoniae LZ
Subsystem of AGORA2 Klebsiella pneumoniae subsp pneumoniae LZ, a genome-scale metabolic model of Klebsiella pneumoniae subsp pneumoniae LZ, version 2.01. It holds 8 reactions and 31 genes.
Reactions are grouped by the subsystem they have in other AGORA2 strains.

1. Aminobutyraldehyde Dehydrogenase (ABUTD), EC 1.2.1.-, 1.2.1.19, 1.2.1.3
   4-Aminobutanal + H2O + NAD+ -> 4-Aminobutanoate + 2 H+ + NADH  (cytoplasm)
   Genes: WP_004151779.1 or WP_004174747.1 or Y1W_RS0122475 or WP_004152003.1 or Y1W_RS0126140 or WP_016947261.1 or WP_002901243.1 or Y1W_RS0113180 or WP_016946418.1 or WP_016946859.1 or WP_016946081.1 or WP_016947237.1 or Y1W_RS0116325 or Y1W_RS0107970 or WP_002913227.1 or WP_016946112.1 or Y1W_RS0101250 or Y1W_RS0120715 or WP_016947336.1 or Y1W_RS0119230
   Rhea 19108; KEGG R02549; MetaNetX MNXR95191

2. 4-Aminobutyraldehyde:nad[c]+ oxidoreductase (ABUTR), EC 1.2.1.3
   4-Aminobutanal + H2O + NADP+ <-> 4-Aminobutanoate + 2 H+ + NADPH  (cytoplasm)
   Genes: Y1W_RS0113180 or WP_002901243.1 or WP_016946859.1 or WP_016946418.1 or WP_016947237.1 or WP_016946081.1 or WP_004151779.1 or WP_004174747.1 or Y1W_RS0126140 or Y1W_RS0122475 or WP_004152003.1 or WP_016947261.1
   MetaNetX MNXR14923

3. Aspartate 1-Decarboxylase (ASP1DC), EC 4.1.1.11, 4.1.1.15
   L-aspartate + H+ -> beta-alanine + CO2  (cytoplasm)
   Genes: Y1W_RS0103235 or WP_002888834.1 or WP_004149805.1
   Rhea 19500; KEGG R00489; MetaNetX MNXR96077

4. beta-Alanyl-N(pai)-methyl-L-histidine hydrolase (BAMHH)
   Anserine + H2O <-> 3-Methylhistidine + beta-alanine  (cytoplasm)
   Genes: WP_004152060.1

5. N-(D-1-carboxyethyl)-beta-alanine:NAD+ oxidoreductase(beta-alanine-forming) (CEBALAOR)
   beta-Alanopine + H2O + NAD+ <-> beta-alanine + H+ + NADH + Pyruvate  (cytoplasm)
   Genes: WP_002894255.1 or WP_002888320.1 or Y1W_RS0103715

6. N-Acetyl-beta-alanine amidohydrolase (NABALAAH)
   H2O + N-Acetyl-beta-alanine <-> Acetate + beta-alanine  (cytoplasm)
   Genes: Y1W_RS0112350 or WP_004223668.1

7. beta-Alanyl-CoA cmmonia-lyase (BACOAAL)
   beta-Alanyl-CoA <-> H+ + Ammonium + acryloyl-CoA(4-)  (cytoplasm)
   Genes: Y1W_RS0121160 or WP_016528799.1

8. Beta-Aminopropion Aldehyde:NAD+ Oxidoreductase (BAMPPALDOX)
   beta-Aminopropion aldehyde + H2O + NAD+ -> beta-alanine + 2 H+ + NADH  (cytoplasm)
   Genes: WP_016946081.1 or WP_016947237.1 or WP_016946859.1 or WP_016946418.1 or WP_002901243.1 or Y1W_RS0113180 or WP_016947261.1 or WP_004152003.1 or Y1W_RS0122475 or Y1W_RS0126140 or WP_004174747.1 or WP_004151779.1 or Y1W_RS0119230
   MetaNetX MNXR95891